One subsystem of AGORA2 Acinetobacter baumannii 6013113, a genome-scale metabolic model of Acinetobacter baumannii 6013113, version 2.01: 11 reactions and 15 genes.

1. formamidase, EC 3.5.1.49
   Formamide + H2O → Formate + Ammonium  (cytosol)

2. Formate Dehydrogenase, EC 1.2.1.2
   Formate + NAD+ → CO2 + NADH  (cytosol)
   Genes: Acinetobacter_baumannii_6013113__.RAST.CDS.100 or Acinetobacter_baumannii_6013113__.RAST.CDS.99

3. glu-L[c]:ferredoxin oxidoreductase (transaminating), EC 1.4.7.1
   Oxidized ferredoxin + 2 L-glutamate ⇌ 2-Oxoglutarate + Reduced ferredoxin + L-glutamine  (cytosol)
   Genes: Acinetobacter_baumannii_6013113__.RAST.CDS.3440

4. Glyoxylate synthase, reversible, EC 2.3.3.9
   CoA + H+ + L-malate ⇌ Acetyl-CoA + glyoxylate + H2O  (cytosol)
   Genes: Acinetobacter_baumannii_6013113__.RAST.CDS.234

5. Glyoxylate Oxidase
   glyoxylate + H2O + NAD+ → 2 H+ + NADH + oxalate(2-)  (cytosol)
   Genes: Acinetobacter_baumannii_6013113__.RAST.CDS.2526 or Acinetobacter_baumannii_6013113__.RAST.CDS.3701 or Acinetobacter_baumannii_6013113__.RAST.CDS.3094 or Acinetobacter_baumannii_6013113__.RAST.CDS.617 or Acinetobacter_baumannii_6013113__.RAST.CDS.1546 or Acinetobacter_baumannii_6013113__.RAST.CDS.2131

6. Glycolate dehydrogenase (NAD), EC 1.1.1.26
   glyoxylate + H+ + NADH → glycolate + NAD+  (cytosol)
   Genes: Acinetobacter_baumannii_6013113__.RAST.CDS.3877 and Acinetobacter_baumannii_6013113__.RAST.CDS.3877

7. Glycolate Dehydrogenase (NADP), EC 1.1.1.79
   glyoxylate + H+ + NADPH → glycolate + NADP+  (cytosol)
   Genes: Acinetobacter_baumannii_6013113__.RAST.CDS.3877 and Acinetobacter_baumannii_6013113__.RAST.CDS.3877

8. hydroxypyruvate isomerase, EC 5.3.1.22
   3-hydroxypyruvate ⇌ 2-Hydroxy-3-oxopropanoate  (cytosol)
   Genes: Acinetobacter_baumannii_6013113__.RAST.CDS.1032

9. tartronate semialdehyde reductase irreversible
   2-Hydroxy-3-oxopropanoate + H+ + NADH → D-glycerate + NAD+  (cytosol)
   Genes: Acinetobacter_baumannii_6013113__.RAST.CDS.1766

10. tartronate semialdehyde reductase, NADP, EC 1.1.1.60
   2-Hydroxy-3-oxopropanoate + H+ + NADPH ⇌ D-glycerate + NADP+  (cytosol)
   Genes: Acinetobacter_baumannii_6013113__.RAST.CDS.1766

11. Phosphoglycolate Phosphatase, EC 3.1.3.18
   2-phosphonatoglycolate(3-) + H2O → glycolate + phosphate  (cytosol)
   Genes: Acinetobacter_baumannii_6013113__.RAST.CDS.834 or Acinetobacter_baumannii_6013113__.RAST.CDS.1208

Genes: Acinetobacter_baumannii_6013113__.RAST.CDS.100, Acinetobacter_baumannii_6013113__.RAST.CDS.99, Acinetobacter_baumannii_6013113__.RAST.CDS.3440, Acinetobacter_baumannii_6013113__.RAST.CDS.2526, Acinetobacter_baumannii_6013113__.RAST.CDS.3701, Acinetobacter_baumannii_6013113__.RAST.CDS.3094, Acinetobacter_baumannii_6013113__.RAST.CDS.617, Acinetobacter_baumannii_6013113__.RAST.CDS.1546, Acinetobacter_baumannii_6013113__.RAST.CDS.2131, Acinetobacter_baumannii_6013113__.RAST.CDS.234, Acinetobacter_baumannii_6013113__.RAST.CDS.3877, Acinetobacter_baumannii_6013113__.RAST.CDS.1032, Acinetobacter_baumannii_6013113__.RAST.CDS.834, Acinetobacter_baumannii_6013113__.RAST.CDS.1208, Acinetobacter_baumannii_6013113__.RAST.CDS.1766

Subsystem: Glyoxylate and dicarboxylate metabolism